Reactions with no subsystem in Achromobacter xylosoxidans
Subsystem of Achromobacter xylosoxidans GCA_001299295.1 (cristalzucsd/Achromobacter_xylosoxidans), a genome-scale metabolic model of Achromobacter xylosoxidans. It holds 18 reactions and 8 genes.

1. Superoxide dismutase, EC 1.15.1.1
   2 H+ + 2 Superoxide anion => O2 + Hydrogen peroxide  (periplasm)
   Genes: G_CUJ08001__46__1 [CUJ08001.1] or G_CUJ08001__46__1 [CUJ08001.1] or G_CUJ24483__46__1 [CUJ24483.1] or G_CUI86918__46__1 [CUI86918.1]
   Rhea 20696, 20699; KEGG R00275; MetaNetX MNXR104498

2. DsbC:glutathione thiotransferase
   Protein disulfide isomerase II (oxidized) + 2 Reduced glutathione => Protein disulfide isomerase II (reduced) + Oxidized glutathione  (periplasm)
   Genes: G_CUJ66677__46__1 [CUJ66677.1]
   MetaNetX MNXR97793

3. NADH peroxidase, EC 1.11.1.1
   H+ + Hydrogen peroxide + NADH => NAD+ + 2 H2O  (cytoplasm)
   Genes: G_CUI97337__46__1 [CUI97337.1]
   Rhea 18510, 18511; KEGG R00090; MetaNetX MNXR101879

4. Pyruvate oximation
   Pyruvate + H+ + Hydroxylamine => H2O + Pyruvic oxime  (periplasm)
   Genes: none (spontaneous)

5. Aminopeptidase
   H2O + L alanylglycine <=> L-Alanine + Glycine  (cytoplasm)

6. E. coli biomass objective function (iML1515) - core - with 75.37 GAM estimate
   0.000714625 10-Formyltetrahydrofolate [cytoplasm] + 0.000714625 Pyridoxal 5'-phosphate [cytoplasm] + 0.000492846 Two disacharide linked murein units, tripeptide crosslinked tetrapeptide (A2pm->D-ala) (middle of chain) [periplasm] + 0.192098 L-Threonine [cytoplasm] + 0.000714625 Reduced glutathione [cytoplasm] + 0.000714625 Thiamine diphosphate [cytoplasm] + 0.000255337 Nickel [cytoplasm] + 0.000546247 Manganese [cytoplasm] + 2.24322e-05 Molybdopterin guanine dinucleotide [cytoplasm] + 0.000714625 Siroheme [cytoplasm] + 0.279582 L-Serine [cytoplasm] + 0.176177 CTP [cytoplasm] + 0.000894083 Acetyl-CoA [cytoplasm] + 0.237993 L-Arginine [cytoplasm] + 0.315858 L-Aspartate [cytoplasm] + 0.00109567 Two linked disacharide tripeptide murein units (uncrosslinked, middle of chain) [periplasm] + 0.000714625 5-Methyltetrahydrofolate [cytoplasm] + 0.00586762 NAD+ [cytoplasm] + 0.00685773 Magnesium [cytoplasm] + 0.438244 L-Methionine [cytoplasm] + 0.010287 Ammonium [cytoplasm] + 0.000714625 Chorismate [cytoplasm] + 0.000269566 Zinc [cytoplasm] + 0.000714625 Ubiquinol-8 [cytoplasm] + 0.550902 L-Tyrosine [cytoplasm] + 0.0116256 L-Cysteine [cytoplasm] + 0.000714625 S-Adenosyl-L-methionine [cytoplasm] + 0.280834 L-Tryptophan [cytoplasm] + 0.111063 L-Lysine [cytoplasm] + 75.4606 ATP [cytoplasm] + 0.000714625 5,6,7,8-Tetrahydrofolate [cytoplasm] + 0.0197853 DTTP [cytoplasm] + 0.126409 Phosphatidylethanolamine (dihexadecanoyl, n-C16:0) [periplasm] + 0.0303372 Phosphatidylglycerol (dihexadecanoyl, n-C16:0) [periplasm] + 0.302691 Glycogen [cytoplasm] + 0.0417704 DCTP [cytoplasm] + 0.00842653 Cardiolipin (tetrahexadecanoyl, n-C16:0) [periplasm] + 0.000282021 Cardiolipin (tetraoctadec-11-enoyl, n-C18:1) [periplasm] + 0.00423127 Phosphatidylethanolamine (dioctadec-11-enoyl, n-C18:1) [periplasm] + 1.97629e-05 Co2+ [cytoplasm] + 0.0834495 UTP [cytoplasm] + 0.154303 Potassium [cytoplasm] + 0.00530832 Fe2+ [cytoplasm] + 0.0197611 DATP [cytoplasm] + 0.00143246 NADP+ [cytoplasm] + 0.169985 L-Glutamate [cytoplasm] + 0.385286 L-Isoleucine [cytoplasm] + 0.000714625 Heme O [cytoplasm] + 0.00438347 Two linked disacharide tetrapeptide murein units (uncrosslinked, middle of chain) [periplasm] + 0.0839953 L-Glutamine [cytoplasm] + 0.00101551 Phosphatidylglycerol (dioctadec-11-enoyl, n-C18:1) [periplasm] + 0.00617235 Iron (Fe3+) [cytoplasm] + 2.24322e-05 Molybdopterin cytosine dinucleotide [cytoplasm] + 0.166992 L-Alanine [cytoplasm] + 0.537977 L-Phenylalanine [cytoplasm] + 0.000714625 5,10-Methylenetetrahydrofolate [cytoplasm] + 0.000560476 Copper [cytoplasm] + 0.000176253 Undecaprenyl diphosphate [cytoplasm] + 0.0152015 KDO(2)-lipid IV(A) [extracellular] + 70.457 H2O [cytoplasm] + 0.00411464 Calcium [cytoplasm] + 0.0813022 Glycine [cytoplasm] + 9.93425e-05 Malonyl CoA [cytoplasm] + 0.00443805 Two disacharide linked murein units, tetrapeptide corsslinked tetrapeptide (A2pm->D-ala) (middle of chain) [periplasm] + 0.00411464 Chloride [cytoplasm] + 0.00802618 Phosphatidylethanolamine (dihexadec-9enoyl, n-C16:1) [periplasm] + 0.00822014 L-Histidine [cytoplasm] + 2.05534e-05 [2Fe-2S] iron-sulfur cluster [cytoplasm] + 0.000714625 Riboflavin [cytoplasm] + 0.00192628 Phosphatidylglycerol (dihexadec-9-enoyl, n-C16:1) [periplasm] + 0.00342926 Sulfate [cytoplasm] + 0.106617 Putrescine [cytoplasm] + 0.17603 GTP [cytoplasm] + 6.4092e-06 Biotin [cytoplasm] + 0.000714625 Protoheme [cytoplasm] + 0.00107354 NADPH [cytoplasm] + 0.241178 L-Valine [cytoplasm] + 0.319096 L-Proline [cytoplasm] + 5.53361e-06 Molybdate [cytoplasm] + 0.000205534 [4Fe-4S] iron-sulfur cluster [cytoplasm] + 0.000144207 NADH [cytoplasm] + 0.00184585 CoA [cytoplasm] + 0.192098 L-Asparagine [cytoplasm] + 0.315858 L-Leucine [cytoplasm] + 0.00054824 Three disacharide linked murein units (tetrapeptide crosslinked tetrapeptide (A2pm->D-ala) & tetrapeptide corsslinked tetrapeptide (A2pm->D-ala)) (middle of chain) [periplasm] + 0.0417354 DGTP [cytoplasm] + 0.000714625 FAD [cytoplasm] + 0.000314051 Succinyl-CoA [cytoplasm] + 0.000535079 Cardiolipin (tetrahexadec-9-enoyl, n-C16:1) [periplasm] => 75.3772 H+ [cytoplasm] + 75.3772 ADP [cytoplasm] + 75.3741 Phosphate [cytoplasm] + 0.642056 Diphosphate [cytoplasm]

7. Aminopeptidase
   H2O + Ala Gln <=> L-Glutamine + L-Alanine  (cytoplasm)

8. Aminopeptidase
   H2O + Ala L glu L <=> L-Glutamate + L-Alanine  (cytoplasm)

9. Aminopeptidase
   H2O + Ala His <=> L-Alanine + L-Histidine  (cytoplasm)

10. Aminopeptidase
   H2O + Ala Leu <=> L-Alanine + L-Leucine  (cytoplasm)

11. Aminopeptidase
   H2O + Ala L Thr L <=> L-Threonine + L-Alanine  (cytoplasm)

12. Aminopeptidase
   H2O + Met L ala L <=> L-Methionine + L-Alanine  (cytoplasm)

13. E. coli biomass objective function (iML1515) - WT - with 75.37 GAM estimate
   0.000223 10-Formyltetrahydrofolate [cytoplasm] + 0.000223 Pyridoxal 5'-phosphate [cytoplasm] + 0.000605 Two disacharide linked murein units, tripeptide crosslinked tetrapeptide (A2pm->D-ala) (middle of chain) [periplasm] + 0.246506 L-Threonine [cytoplasm] + 0.000223 Adenosylcobalamin [cytoplasm] + 0.000223 Reduced glutathione [cytoplasm] + 0.000223 Thiamine diphosphate [cytoplasm] + 0.000307 Nickel [cytoplasm] + 0.000658 Manganese [cytoplasm] + 7e-06 Molybdopterin guanine dinucleotide [cytoplasm] + 0.000223 Siroheme [cytoplasm] + 0.209684 L-Serine [cytoplasm] + 0.129799 CTP [cytoplasm] + 0.000279 Acetyl-CoA [cytoplasm] + 0.28742 L-Arginine [cytoplasm] + 0.234232 L-Aspartate [cytoplasm] + 0.001345 Two linked disacharide tripeptide murein units (uncrosslinked, middle of chain) [periplasm] + 0.000223 5-Methyltetrahydrofolate [cytoplasm] + 0.001787 NAD+ [cytoplasm] + 0.008253 Magnesium [cytoplasm] + 0.149336 L-Methionine [cytoplasm] + 0.012379 Ammonium [cytoplasm] + 0.000223 Chorismate [cytoplasm] + 0.000324 Zinc [cytoplasm] + 0.000223 Ubiquinol-8 [cytoplasm] + 0.133993 L-Tyrosine [cytoplasm] + 0.088988 L-Cysteine [cytoplasm] + 0.000223 S-Adenosyl-L-methionine [cytoplasm] + 0.055234 L-Tryptophan [cytoplasm] + 0.333448 L-Lysine [cytoplasm] + 75.5522 ATP [cytoplasm] + 0.000223 5,6,7,8-Tetrahydrofolate [cytoplasm] + 0.024805 DTTP [cytoplasm] + 0.044164 Phosphatidylethanolamine (dihexadecanoyl, n-C16:0) [periplasm] + 0.010599 Phosphatidylglycerol (dihexadecanoyl, n-C16:0) [periplasm] + 0.154187 Glycogen [cytoplasm] + 0.025612 DCTP [cytoplasm] + 0.002944 Cardiolipin (tetrahexadecanoyl, n-C16:0) [periplasm] + 0.00118 Cardiolipin (tetraoctadec-11-enoyl, n-C18:1) [periplasm] + 0.008151 Core oligosaccharide lipid A [extracellular] + 0.017704 Phosphatidylethanolamine (dioctadec-11-enoyl, n-C18:1) [periplasm] + 2.4e-05 Co2+ [cytoplasm] + 0.140101 UTP [cytoplasm] + 0.18569 Potassium [cytoplasm] + 0.006388 Fe2+ [cytoplasm] + 0.024805 DATP [cytoplasm] + 0.000112 NADP+ [cytoplasm] + 0.255712 L-Glutamate [cytoplasm] + 0.006744 Spermidine [cytoplasm] + 0.282306 L-Isoleucine [cytoplasm] + 0.000223 Heme O [cytoplasm] + 0.005381 Two linked disacharide tetrapeptide murein units (uncrosslinked, middle of chain) [periplasm] + 0.255712 L-Glutamine [cytoplasm] + 0.004249 Phosphatidylglycerol (dioctadec-11-enoyl, n-C18:1) [periplasm] + 0.007428 Iron (Fe3+) [cytoplasm] + 7e-06 Molybdopterin cytosine dinucleotide [cytoplasm] + 0.499149 L-Alanine [cytoplasm] + 0.180021 L-Phenylalanine [cytoplasm] + 0.000223 5,10-Methylenetetrahydrofolate [cytoplasm] + 0.000223 2-Demethylmenaquinol 8 [cytoplasm] + 0.000674 Copper [cytoplasm] + 3e-06 Lipoate (protein bound) [cytoplasm] + 5.5e-05 Undecaprenyl diphosphate [cytoplasm] + 70.0288 H2O [cytoplasm] + 0.004952 Calcium [cytoplasm] + 0.595297 Glycine [cytoplasm] + 3.1e-05 Malonyl CoA [cytoplasm] + 0.005448 Two disacharide linked murein units, tetrapeptide corsslinked tetrapeptide (A2pm->D-ala) (middle of chain) [periplasm] + 0.000223 Menaquinol 8 [cytoplasm] + 0.004952 Chloride [cytoplasm] + 0.03435 Phosphatidylethanolamine (dihexadec-9enoyl, n-C16:1) [periplasm] + 0.092056 L-Histidine [cytoplasm] + 2.5e-05 [2Fe-2S] iron-sulfur cluster [cytoplasm] + 0.000223 Riboflavin [cytoplasm] + 0.008244 Phosphatidylglycerol (dihexadec-9-enoyl, n-C16:1) [periplasm] + 0.004126 Sulfate [cytoplasm] + 0.03327 Putrescine [cytoplasm] + 0.209121 GTP [cytoplasm] + 2e-06 Biotin [cytoplasm] + 0.000223 Protoheme [cytoplasm] + 0.000335 NADPH [cytoplasm] + 0.411184 L-Valine [cytoplasm] + 0.214798 L-Proline [cytoplasm] + 7e-06 Molybdate [cytoplasm] + 0.000248 [4Fe-4S] iron-sulfur cluster [cytoplasm] + 4.5e-05 NADH [cytoplasm] + 0.000168 CoA [cytoplasm] + 0.234232 L-Asparagine [cytoplasm] + 0.437778 L-Leucine [cytoplasm] + 0.000223 Enterochelin [cytoplasm] + 0.000673 Three disacharide linked murein units (tetrapeptide crosslinked tetrapeptide (A2pm->D-ala) & tetrapeptide corsslinked tetrapeptide (A2pm->D-ala)) (middle of chain) [periplasm] + 0.025612 DGTP [cytoplasm] + 0.000223 FAD [cytoplasm] + 9.8e-05 Succinyl-CoA [cytoplasm] + 0.00229 Cardiolipin (tetrahexadec-9-enoyl, n-C16:1) [periplasm] => 75.3772 H+ [cytoplasm] + 75.3772 ADP [cytoplasm] + 75.3732 Phosphate [cytoplasm] + 0.749831 Diphosphate [cytoplasm]

14. Aminopeptidase
   H2O + Gly Met <=> L-Methionine + Glycine  (cytoplasm)

15. Aminopeptidase
   H2O + Gly Gln <=> L-Glutamine + Glycine  (cytoplasm)

16. DsbD reductase
   Fused thiol:disulfide interchange protein (oxidized) + Reduced thioredoxin => Fused thiol:disulfide interchange protein (reduced) + Oxidized thioredoxin  (cytoplasm)
   Genes: G_CUJ77138__46__1 [CUJ77138.1] and G_CUJ55355__46__1 [CUJ55355.1]
   MetaNetX MNXR97794

17. Glutaredoxin reductase, EC 1.8.4.2
   2 Reduced glutathione + Glutaredoxin (oxidized) => Glutaredoxin (reduced) + Oxidized glutathione  (cytoplasm)
   Genes: G_CUJ55355__46__1 [CUJ55355.1]
   MetaNetX MNXR100431

18. DsbG:glutathione thiotransferase
   Periplasmic disulfide isomerase/thiol-disulphide oxidase (oxidized) + 2 Reduced glutathione => Oxidized glutathione + Periplasmic disulfide isomerase/thiol-disulphide oxidase (reduced)  (periplasm)
   Genes: G_CUI91120__46__1 [CUI91120.1]
   MetaNetX MNXR97795

Genes: G_CUJ08001__46__1, G_CUJ24483__46__1, G_CUI86918__46__1, G_CUJ66677__46__1, G_CUI97337__46__1, G_CUJ77138__46__1, G_CUJ55355__46__1, G_CUI91120__46__1